One subsystem of filtered-Reactions.tbl (DriesClose/Validation-PaRMMoSaHN), a genome-scale metabolic model of an organism or community that the file does not name: 4 reactions and 5 genes.

- 2 Cytochrome c3+ + L-Lactate => 2 H+ + Pyruvate + 2 Cytochrome c2+ in the cytosol. (S)-Lactate:ferricytochrome-c 2-oxidoreductase (EC 1.1.2.3), encoded by MAHDIM_07150.
- NADP + Lactaldehyde <=> H+ + NADPH + 2-Oxopropanal in the cytosol. lactaldehyde:NADP+ oxidoreductase (EC 1.1.1.283), encoded by MAHDIM_01965 or MAHDIM_02315 or MAHDIM_07010 or MAHDIM_10890. KEGG R02260; MetaNetX MNXR101010.
- H+ + NADPH + 2-Oxopropanal => NADP + L-Lactaldehyde in the cytosol. (S)-Lactaldehyde:NADP+ oxidoreductase (EC 1.1.1.283), encoded by MAHDIM_01965 or MAHDIM_02315 or MAHDIM_07010 or MAHDIM_10890. KEGG R02260; MetaNetX MNXR101010.
- NADP + D-Lactaldehyde <=> H+ + NADPH + 2-Oxopropanal in the cytosol. lactaldehyde:NADP+ oxidoreductase (EC 1.1.1.283), encoded by MAHDIM_01965 or MAHDIM_02315 or MAHDIM_07010 or MAHDIM_10890.

Genes: MAHDIM_07150, MAHDIM_01965, MAHDIM_02315, MAHDIM_07010, MAHDIM_10890

Subsystem: methylglyoxal degradation V